Inositol phosphate metabolism in Mycoplasma gallisepticum NC96_1596-4-2P
Subsystem of Path2Models BMID000000142689, a genome-scale metabolic model of Mycoplasma gallisepticum NC96_1596-4-2P. It holds 1 reaction and 1 gene.
The model assigns no subsystems; reactions are grouped by the KEGG pathway of their KEGG reaction, so a group may be only a fragment of its pathway. Arrows are two-way because the pipeline did not curate directions.

- glycerone phosphate <-> D-glyceraldehyde 3-phosphate in the intracellular. D-glyceraldehyde-3-phosphate aldose-ketose-isomerase (EC 5.3.1.1), encoded by HFMG96NCA_4631.